Pentose phosphate pathway in an organism or community that the file does not name
Subsystem of SRR9220011.asm1 (Gibbons-Lab/2021_microbiome_course_data), a genome-scale metabolic model of an organism or community that the file does not name. It holds 15 reactions and 28 genes.
The model file names no subsystems; reactions are grouped by the subsystem or pathway that their identifiers have in BiGG, VMH, KEGG or MetaCyc, so a group may be only a fragment of its pathway.

1. Glucose 6-phosphate dehydrogenase (G6PDH2r), EC 1.1.1.363, 1.1.1.49
   D-Glucose 6-phosphate + NADP+ ⇌ 6-phospho-D-glucono-1,5-lactone + H+ + NADPH  (cytosol)
   Genes: k141_235_26

2. 6-phosphogluconolactonase (PGL), EC 3.1.1.31
   6-phospho-D-glucono-1,5-lactone + H2O → 6-Phospho-D-gluconate + H+  (cytosol)
   Genes: k141_235_26 or k141_252_32 or k141_9_115

3. 6-phosphogluconate dehydratase (EDD), EC 4.2.1.12
   6-Phospho-D-gluconate → 2-Dehydro-3-deoxy-D-gluconate 6-phosphate + H2O  (cytosol)
   Genes: k141_226_45 or k141_235_25 or k141_81_7

4. 2-dehydro-3-deoxy-phosphogluconate aldolase (EDA), EC 4.1.2.14, 4.1.2.55
   2-Dehydro-3-deoxy-D-gluconate 6-phosphate → Glyceraldehyde 3-phosphate + Pyruvate  (cytosol)
   Genes: k141_235_24 or k141_267_16

5. Transaldolase (TALA), EC 2.2.1.2
   Glyceraldehyde 3-phosphate + Sedoheptulose 7-phosphate ⇌ D-Erythrose 4-phosphate + D-Fructose 6-phosphate  (cytosol)
   Genes: k141_135_2 or k141_218_5 or k141_3_52

6. Sedoheptulose 1,7-bisphosphate D-glyceraldehyde-3-phosphate-lyase (FBA3), EC 4.1.2.13
   Sedoheptulose 1,7-bisphosphate ⇌ Dihydroxyacetone phosphate + D-Erythrose 4-phosphate  (cytosol)
   Genes: k141_227_13 or k141_260_3 or k141_270_3 or k141_289_7 or k141_85_41

7. Transketolase (TKT2), EC 2.2.1.1
   D-Erythrose 4-phosphate + D-Xylulose 5-phosphate ⇌ D-Fructose 6-phosphate + Glyceraldehyde 3-phosphate  (cytosol)
   Genes: k141_218_6 or k141_35_3

8. Transketolase (TKT1), EC 2.2.1.1
   Alpha-D-Ribose 5-phosphate + D-Xylulose 5-phosphate ⇌ Glyceraldehyde 3-phosphate + Sedoheptulose 7-phosphate  (cytosol)
   Genes: k141_218_6 or k141_35_3

9. Phosphofructokinase (s7p) (PFK_3), EC 2.7.1.11
   ATP + Sedoheptulose 7-phosphate → ADP + H+ + Sedoheptulose 1,7-bisphosphate  (cytosol)
   Genes: k141_3_18

10. Sedoheptulose-bisphosphatase (SBP), EC 3.1.3.11, 3.1.3.37
   H2O + Sedoheptulose 1,7-bisphosphate → Phosphate + Sedoheptulose 7-phosphate  (cytosol)
   Genes: k141_3_27

11. Phosphogluconate dehydrogenase (GND), EC 1.1.1.351, 1.1.1.44
   6-Phospho-D-gluconate + NADP+ → CO2 + NADPH + D-Ribulose 5-phosphate  (cytosol)
   Genes: k141_185_62 or k141_85_27

12. Ribulose 5-phosphate 3-epimerase (RPE), EC 5.1.3.1
   D-Ribulose 5-phosphate ⇌ D-Xylulose 5-phosphate  (cytosol)
   Genes: k141_173_171 or k141_173_43 or k141_43_116

13. Ribose-5-phosphate isomerase (RPI), EC 5.3.1.6
   Alpha-D-Ribose 5-phosphate ⇌ D-Ribulose 5-phosphate  (cytosol)
   Genes: k141_43_110 or k141_73_13

14. Glucose 6 phosphate isomerase (G6PI), EC 5.1.3.15, 5.3.1.9
   D-Glucose 6-phosphate ⇌ Beta D glucose 6 phosphate  (cytosol)
   Genes: k141_231_2

15. Beta-D-Glucose-6-phosphate NADP+ 1-oxoreductase (G6PBDH), EC 1.1.1.363, 1.1.1.49
   Beta D glucose 6 phosphate + NADP+ → 6-phospho-D-glucono-1,5-lactone + H+ + NADPH  (cytosol)
   Genes: k141_235_26